One subsystem of AOryzifermentans (Anna-cell/mimeco), a genome-scale metabolic model of an organism or community that the file does not name: 21 reactions and 9 genes.

- 2-Oxoglutarate + L-Leucine ⇌ L-Glutamate + 4MOP in the cytosol. L-Leucine:2-oxoglutarate aminotransferase (EC 2.6.1.42), encoded by WP_162870690.1. KEGG R01090; MetaNetX MNXR96229.
- 2-Oxoglutarate + L-Valine ⇌ L-Glutamate + 3-Methyl-2-oxobutanoate in the cytosol. L-Valine:2-oxoglutarate aminotransferase (EC 2.6.1.42), encoded by WP_162870690.1. KEGG R01214; MetaNetX MNXR96230.
- 2-Oxoglutarate + L-Isoleucine ⇌ L-Glutamate + 3MOP in the cytosol. L-Isoleucine:2-oxoglutarate aminotransferase (EC 2.6.1.42), encoded by WP_162870690.1. KEGG R02199; MetaNetX MNXR96228.
- NADP + (2R)-2,3-dihydroxy-3-methylbutanoate ⇌ H+ + NADPH + (2S)-2-hydroxy-2-methyl-3-oxobutanoate in the cytosol. (R)-2,3-Dihydroxy-3-methylbutanoate:NADP+ oxidoreductase (isomerizing) (EC 1.1.1.86, 1.1.1.89), encoded by WP_035351970.1.
- TPP + (2S)-2-hydroxy-2-methyl-3-oxobutanoate ⇌ Pyruvate + 2-Hydroxyethyl-ThPP in the cytosol. (S)-2-Acetolactate pyruvate-lyase (carboxylating) (EC 2.2.1.6, 4.1.3.18), encoded by WP_006117449.1 or WP_089178565.1.
- H+ + 2 Pyruvate → CO2 + ALCTT in the cytosol. pyruvate:pyruvate acetaldehydetransferase (decarboxylating) (EC 2.2.1.6, 4.1.3.18), encoded by WP_006117449.1 or WP_089178565.1. KEGG R00006; MetaNetX MNXR106335.
- ALCTT + TPP ⇌ Pyruvate + 2-Hydroxyethyl-ThPP in the cytosol. 2-Acetolactate pyruvate-lyase (carboxylating) (EC 2.2.1.6, 4.1.3.18), encoded by WP_006117449.1 or WP_089178565.1. KEGG R03050; MetaNetX MNXR107912.
- H+ + Pyruvate + TPP → CO2 + 2-Hydroxyethyl-ThPP in the cytosol. pyruvate:thiamin diphosphate acetaldehydetransferase (decarboxylating) (EC 4.1.1.1), encoded by ((WP_006117449.1 or WP_089178565.1) and (WP_035354178.1 or WP_063354007.1) and WP_089178949.1) or WP_006115789.1. KEGG R00014; MetaNetX MNXR102428.
- 2-Hydroxyethyl-ThPP + 2-Oxobutyrate ⇌ TPP + 2-Aceto-2-hydroxybutanoate in the cytosol. (S)-2-Aceto-2-hydroxybutanoate pyruvate-lyase (carboxylating) (EC 2.2.1.6, 4.1.3.18), encoded by WP_006117449.1 or WP_089178565.1.
- 2-Aceto-2-hydroxybutanoate ⇌ (R)-3-Hydroxy-3-methyl-2-oxopentanoate in the cytosol. (S)-2-Aceto-2-hydroxybutanoate:NADP+ oxidoreductase (isomerizing) (EC 1.1.1.86, 1.1.1.89), encoded by WP_035351970.1.
- NADP + 2,3-Dihydroxy-3-methylvalerate ⇌ H+ + NADPH + (R)-3-Hydroxy-3-methyl-2-oxopentanoate in the cytosol. (R)-2,3-Dihydroxy-3-methylpentanoate:NADP+ oxidoreductase (isomerizing) (EC 1.1.1.86, 1.1.1.89), encoded by WP_035351970.1.
- H+ + NADPH + 2-Aceto-2-hydroxybutanoate ⇌ NADP + 2,3-Dihydroxy-3-methylvalerate in the cytosol. ketol-acid reductoisomerase (2-Acetolactate) (EC 1.1.1.86, 1.1.1.89), encoded by WP_035351970.1.
- 2,3-Dihydroxy-3-methylvalerate → H2O + 3MOP in the cytosol. (R)-2,3-Dihydroxy-3-methylpentanoate hydro-lyase (EC 4.2.1.9), encoded by WP_063354703.1.
- 2,3-Dihydroxy-3-methylvalerate → H2O + (R)-2-Oxo-3-methylpentanoate in the cytosol. dihydroxy-acid dehydratase (2,3-dihydroxy-3-methylpentanoate) (EC 4.2.1.9), encoded by WP_063354703.1.
- H+ + Pyruvate + 2-Oxobutyrate → CO2 + 2-Aceto-2-hydroxybutanoate in the cytosol. pyruvate:2-oxobutanoate acetaldehydetransferase (decarboxylating) (EC 2.2.1.6, 4.1.3.18), encoded by WP_006117449.1 or WP_089178565.1.
- H+ + 2 Pyruvate → CO2 + (2S)-2-hydroxy-2-methyl-3-oxobutanoate in the cytosol. pyruvate:pyruvate acetaldehydetransferase (decarboxylating) (EC 2.2.1.6, 4.1.3.18), encoded by WP_006117449.1 or WP_089178565.1.
- (2S)-2-hydroxy-2-methyl-3-oxobutanoate ⇌ 2-Oxo-3-hydroxyisovalerate in the cytosol. (S)-2-Acetolactate methylmutase (EC 1.1.1.86, 1.1.1.89), encoded by WP_035351970.1.
- NADP + 2,3-Dihydroxy-isovalerate ⇌ H+ + NADPH + 2-Oxo-3-hydroxyisovalerate in the cytosol. (R)-2,3-Dihydroxy-3-methylbutanoate:NADP+ oxidoreductase (isomerizing) (EC 1.1.1.86, 1.1.1.89), encoded by WP_035351970.1.
- H+ + ALCTT + NADPH → NADP + 2,3-Dihydroxy-isovalerate in the cytosol. 2,3-Dihydroxy-3-methylbutanoate:NADP+ oxidoreductase (isomerizing) (EC 1.1.1.86, 1.1.1.89), encoded by WP_035351970.1. KEGG R03051; MetaNetX MNXR107913.
- 2,3-Dihydroxy-isovalerate → H2O + 3-Methyl-2-oxobutanoate in the cytosol. 2,3-Dihydroxy-3-methylbutanoate hydro-lyase (EC 4.2.1.9), encoded by WP_063354703.1. KEGG R01209; MetaNetX MNXR106867.
- (2R)-2,3-dihydroxy-3-methylbutanoate → H2O + 3-Methyl-2-oxobutanoate in the cytosol. (R)-2,3-Dihydroxy-3-methylbutanoate hydro-lyase (EC 4.2.1.9), encoded by WP_063354703.1.

Genes: WP_006117449.1, WP_089178565.1, WP_035354178.1, WP_063354007.1, WP_089178949.1, WP_006115789.1, WP_162870690.1, WP_063354703.1, WP_035351970.1

Subsystem: L-valine biosynthesis